Glutamate metabolism in Salmonella enterica subsp enterica serovar Agona str 03 O 05
Subsystem of AGORA2 Salmonella enterica subsp enterica serovar Agona str 03 O 05, a genome-scale metabolic model of Salmonella enterica subsp enterica serovar Agona str 03 O 05, version 2.01. It holds 12 reactions and 18 genes.

reaction | equation | compartment | EC | gene rule | PMID
GLUHL: D-Glutamate hydro-lyase (cyclizing) | D-Glutamate <=> 5-Oxo-D-proline + H2O | cytosol | - | SA03_RS14515 | -
GLUR: glutamate racemase | D-Glutamate <=> L-glutamate | cytosol | 5.1.1.3 | 1265636.3.3403.peg | -
ALATA_L: L-Alanine Transaminase | 2-Oxoglutarate + L-alanine <=> L-glutamate + Pyruvate | cytosol | 2.6.1.2 | 1265636.3.3104.peg | -
G1PT: ATP:L-glutamate 1-phosphotransferase | ATP + L-glutamate + H+ <=> ADP + L-Glutamyl 1-phosphate | cytosol | - | WP_000111274.1 or SA03_RS08420 | -
GLNS: Glutamine Synthetase | ATP + L-glutamate + Ammonium => ADP + L-glutamine + H+ + phosphate | cytosol | 6.3.1.2 | 1265636.3.3268_18.peg | -
GLUN: glutaminase | L-glutamine + H2O => L-glutamate + Ammonium | cytosol | 1.4.1.13, 1.4.7.1, 3.5.1.2, 3.5.1.38, 4.3.3.6, 6.3.4.2, 6.3.5.2, 6.3.5.4, 6.3.5.5 | 1265636.3.2177.peg | -
GLUDC: Glutamate Decarboxylase | L-glutamate + H+ => 4-Aminobutanoate + CO2 | cytosol | 4.1.1.15 | WP_001278580.1 or WP_000978690.1 | -
ABTA: 4-aminobutyrate transaminase | 4-Aminobutanoate + 2-Oxoglutarate => L-glutamate + Succinic semialdehyde | cytosol | 2.6.1.19 | SA03_RS10545 | -
GLUOX: L-Glutamate:NADP+ oxidoreductase (transaminating) | 2 L-glutamate + NADP+ <=> 2-Oxoglutarate + L-glutamine + H+ + NADPH | cytosol | 1.4.1.13 | (SA03_RS11815 or SA03_RS18670 or SA03_RS14570) and SA03_RS11810 | -
GLUSx: glutamate synthase (NADH2) | 2-Oxoglutarate + L-glutamine + H+ + NADH => 2 L-glutamate + NAD+ | cytosol | 1.4.1.13 | 1265636.3.1026_1.peg or 1265636.3.1027_2.peg or 1265636.3.2534_2.peg | -
P5CD: 1-pyrroline-5-carboxylate dehydrogenase | 1-Pyrroline-5-carboxylate + 2 H2O + NAD+ => L-glutamate + H+ + NADH | cytosol | 1.5.1.12 | SA03_RS19335 | -
PUTA3: 1-pyrroline-5-carboxylate dehydrogenase | L-Glutamate 5-semialdehyde + H2O + NAD+ => L-glutamate + 2 H+ + NADH | cytosol | 1.5.1.12 | SA03_RS19335 | -